Reactions with no subsystem in an organism or community that the file does not name (part 1 of 6)
Subsystem of matlab_r5 (LabFisUFV/lista-GEM), a genome-scale metabolic model of an organism or community that the file does not name. It holds 807 reactions and 205 genes.

1. 3-hexaprenyl-4,5-dihydroxybenzoate hydroxylase
   3-hexaprenyl-4-hydroxybenzoic acid + 0.5 oxygen → 3-hexaprenyl-4,5-dihydroxybenzoic acid  (cytoplasm)
   Genes: ODQ72439.1
   Note: Included by getModelFromHomology

2. 4PP-IP5 depyrophosphorylation to IP6, EC 2.7.4.21, 2.7.4.24, 3.6.1.52, 3.6.1.60
   4-diphospho-1D-myo-inositol pentakisphosphate + H2O ⇌ 2 H+ + myo-inositol hexakisphosphate + phosphate  (cytoplasm)
   Genes: ODQ70122.1
   Note: Included by getModelFromHomology

3. 6PP-IP5 depyrophosphorylation to IP6, EC 2.7.4.21, 2.7.4.24, 3.6.1.52, 3.6.1.60
   6-diphospho-1D-myo-inositol pentakisphosphate + H2O ⇌ 2 H+ + myo-inositol hexakisphosphate + phosphate  (cytoplasm)
   Genes: ODQ70122.1
   Note: Included by getModelFromHomology

4. 5-methylthioribose-1-phosphate isomerase
   S-methyl-5-thio-alpha-D-ribose 1-phosphate ⇌ S-methyl-5-thio-D-ribulose 1-phosphate  (cytoplasm)
   Genes: ODQ69699.1
   Note: Included by getModelFromHomology

5. 5-methylthio-5-deoxy-D-ribulose 1-phosphate dehydratase
   S-methyl-5-thio-D-ribulose 1-phosphate → 5-(methylsulfanyl)-2,3-dioxopentyl phosphate + H2O  (cytoplasm)
   Genes: ODQ75527.1
   Note: Included by getModelFromHomology

6. 5PP-IP5 pyrophosphorylation to 4,5-PP2-IP4, EC 2.7.4.21, 2.7.4.24
   5-diphospho-1D-myo-inositol pentakisphosphate + 2 H+ + phosphate ⇌ 4,5-bis(diphospho)-1D-myo-inositol tetrakisphosphate + H2O  (cytoplasm)
   Genes: ODQ70122.1
   Note: Included by getModelFromHomology

7. 5PP-IP5 pyrophosphorylation to 5,6-PP2-IP4, EC 2.7.4.21, 2.7.4.24
   5-diphospho-1D-myo-inositol pentakisphosphate + 2 H+ + phosphate ⇌ 5,6-bis(diphospho)-1D-myo-inositol tetrakisphosphate + H2O  (cytoplasm)
   Genes: ODQ70122.1
   Note: Included by getModelFromHomology

8. diphosphoinositol-1,3,4,6-tetrakisphosphate diphosphohydrolase, EC 3.6.1.52, 3.6.1.60
   5,6-bis(diphospho)-1D-myo-inositol tetrakisphosphate + 3 H2O → 6 H+ + 3 phosphate + myo-inositol 1,3,4,5,6-pentakisphosphate  (cytoplasm)
   Genes: ODQ72182.1
   Note: Identified from homology to Yarrowia lipolytica

9. ceramide-1 hydroxylase (24C), EC 1.-.-.-
   ceramide-1 (C24) + H+ + NADPH + oxygen → ceramide-2' (C24) + H2O + NADP(+)  (endoplasmic reticulum)
   Genes: ODQ73664.1
   Note: Included by getModelFromHomology

10. ceramide-1 hydroxylase (26C), EC 1.-.-.-
   ceramide-1 (C26) + H+ + NADPH + oxygen → ceramide-2' (C26) + H2O + NADP(+)  (endoplasmic reticulum)
   Genes: ODQ73664.1
   Note: Included by getModelFromHomology

11. ceramide-3 synthase (24C), EC 1.-.-.-
   ceramide-2 (C24) + H+ + NADPH + oxygen → ceramide-3 (C24) + H2O + NADP(+)  (endoplasmic reticulum)
   Genes: ODQ73664.1
   Note: Included by getModelFromHomology

12. ceramide-4 synthase (24C), EC 1.-.-.-
   ceramide-3 (C24) + H+ + NADPH + oxygen → ceramide-4 (C24) + H2O + NADP(+)  (endoplasmic reticulum)
   Genes: ODQ73664.1
   Note: Included by getModelFromHomology

13. ceramide-3 synthase (26C), EC 1.-.-.-
   ceramide-2 (C26) + H+ + NADPH + oxygen → ceramide-3 (C26) + H2O + NADP(+)  (endoplasmic reticulum)
   Genes: ODQ73664.1
   Note: Included by getModelFromHomology

14. ceramide-4 synthase (26C), EC 1.-.-.-
   ceramide-3 (C26) + H+ + NADPH + oxygen → ceramide-4 (C26) + H2O + NADP(+)  (endoplasmic reticulum)
   Genes: ODQ73664.1
   Note: Included by getModelFromHomology

15. D-arabinose 1-dehydrogenase (NAD), EC 1.1.1.116
   D-arabinose + NAD → D-arabinono-1,4-lactone + H+ + NADH  (cytoplasm)
   Genes: ODQ69751.1
   Note: Included by getModelFromHomology

16. D-arabinono-1,4-lactone oxidase, EC 1.1.3.37
   D-arabinono-1,4-lactone + oxygen ⇌ hydrogen peroxide + dehydro-D-arabinono-1,4-lactone  (cytoplasm)
   Genes: ODQ71971.1
   Note: Identified from homology to Yarrowia lipolytica

17. dihydroneopterin monophosphate dephosphorylase, EC 3.6.-.-
   7,8-dihydroneopterin 3'-phosphate + H2O → 7,8-dihydroneopterin + phosphate  (cytoplasm)
   Genes: ODQ71548.1
   Note: Included by getModelFromHomology

18. diphthine synthase, EC 2.1.1.314
   2-(3-amino-3-carboxypropyl)-L-histidine + S-adenosyl-L-methionine → 2-[3-carboxy-3-(methylammonio)propyl]-L-histidine + H+ + S-adenosyl-L-homocysteine  (cytoplasm)
   Genes: ODQ71974.1
   Note: Included by getModelFromHomology

19. S-Adenosyl-L-methionine:protein-C-terminal-S-farnesyl-L-cysteine O-methyltransferase, EC 2.1.1.100
   S-adenosyl-L-methionine + Protein C-terminal S-farnesyl-L-cysteine ⇌ S-adenosyl-L-homocysteine + Protein C-terminal S-farnesyl-L-cysteine methyl ester  (cytoplasm)
   Genes: ODQ69267.1
   Note: Included by getModelFromHomology

20. S-adenosyl-L-methionine:carnosine N-methyltransferase, EC 2.1.1.22
   S-adenosyl-L-methionine + carnosine ⇌ H+ + S-adenosyl-L-homocysteine + anserine  (cytoplasm)
   Genes: ODQ70732.1
   Note: Included by getModelFromHomology

21. fumarate reductase, EC 1.3.1.6
   FADH2 + fumarate ⇌ FAD + succinate  (mitochondrion)
   Genes: ODQ69930.1
   Note: Included by getModelFromHomology

22. soluble fumarate reductase, EC 1.3.1.6
   FADH2 + fumarate ⇌ FAD + succinate  (cytoplasm)
   Genes: ODQ72250.1 or ODQ73378.1
   Note: Included by getModelFromHomology

23. O-Succinyl-L-homoserine succinate-lyase (deaminating; 2-oxobutanoate-forming), EC 2.5.1.48
   H2O + O-succinyl-L-homoserine ⇌ 2-oxobutanoate + ammonium + H+ + succinate  (cytoplasm)
   Genes: ODQ73735.1
   Note: Included by getModelFromHomology

24. glutaminase
   H2O + L-glutamine → ammonium + L-glutamate  (cytoplasm)
   Genes: ODQ72135.1
   Note: Included by getModelFromHomology

25. 2-keto-4-methylthiobutyrate transamination
   4-methylthio-2-oxobutanoate + L-glutamate → 2-oxoglutarate + L-methionine  (cytoplasm)
   Genes: ODQ72828.1 or ODQ75243.1 or ODQ72828.1 or ODQ75243.1
   Note: Included by getModelFromHomology

26. taurine dioxygenase, EC 1.14.11.-
   2-oxoglutarate + oxygen + taurine → aminoacetaldehyde + CO2 + H+ + succinate + sulphite  (cytoplasm)
   Genes: ODQ70582.1 or ODQ75428.1 or ODQ70582.1 or ODQ75428.1
   Note: Included by getModelFromHomology

27. L-Alanine:2-oxoglutarate aminotransferase, EC 2.6.1.2
   2-oxoglutarate + L-alanine ⇌ L-glutamate + pyruvate  (cytoplasm)
   Genes: ODQ72596.1
   Note: Included by getModelFromHomology

28. D-ribose 5-phosphate,D-glyceraldehyde 3-phosphate pyridoxal 5-phosphate-lyase (glutamine-hydrolyzing), EC 4.3.3.6, 3.5.1.2
   glyceraldehyde 3-phosphate + L-glutamine + aldehydo-D-ribose 5-phosphate ⇌ H+ + 3 H2O + L-glutamate + phosphate + pyridoxal 5'-phosphate  (cytoplasm)
   Genes: ODQ72135.1
   Note: Included by getModelFromHomology

29. D-ribulose 5-phosphate,D-glyceraldehyde 3-phosphate pyridoxal 5-phosphate-lyase, EC 3.5.1.2, 4.3.3.6
   D-ribulose 5-phosphate + glyceraldehyde 3-phosphate + L-glutamine ⇌ H+ + 3 H2O + L-glutamate + phosphate + pyridoxal 5'-phosphate  (cytoplasm)
   Genes: ODQ73040.1
   Note: Included by getModelFromHomology

30. 4-hydroxy-4-methyl-2-oxoglutarate pyruvate-lyase (pyruvate-forming), EC 4.1.3.17, 4.1.1.3
   4-hydroxy-4-methyl-2-oxoglutarate ⇌ 2 pyruvate  (cytoplasm)
   Genes: ODQ71088.1
   Note: Included by getModelFromHomology

31. Deaminated glutathione amidase (dGSH amidase) (EC 3.5.1.-) (Nitrilase homolog 1)
   H2O + N-(4-oxoglutarate)-L-cysteinylglycine ⇌ 2-oxoglutarate + L-cysteinylglycine  (cytoplasm)
   Genes: ODQ71585.1
   Note: Included by getModelFromHomology

32. Monoamide of a dicarboxylic acid amidohydrolase, EC 3.5.1.3
   H2O + 2-Oxoglutaramate ⇌ 2-oxoglutarate + ammonium  (cytoplasm)
   Genes: ODQ73208.1
   Note: Included by getModelFromHomology

33. L-cysteinylglycine dipeptidase, EC 3.4.13.-
   H2O + L-cysteinylglycine ⇌ L-cysteine + L-glycine  (cytoplasm)
   Genes: ODQ75435.1
   Note: Included by getModelFromHomology

34. Cys-Gly metallodipeptidase DUG1 (EC 3.4.13.-) (Deficient in utilization of glutathione protein 1) (GSH degradosomal complex subunit DUG1)
   H2O + R-S-Cysteinylglycine ⇌ L-glycine + S-Substituted L-cysteine  (cytoplasm)
   Genes: ODQ75435.1
   Note: Included by getModelFromHomology

35. D-aminoacyl-tRNA deacylase (DTD) (EC 3.1.1.96) (D-tyrosyl-tRNA(Tyr) deacylase) (Gly-tRNA(Ala) deacylase) (EC 3.1.1.-)
   H2O + Glycyl-tRNA(Ala) ⇌ L-glycine + tRNA(Ala)  (cytoplasm)
   Genes: ODQ74467.1
   Note: Included by getModelFromHomology

36. Thiamine thiazole synthase (Thiazole biosynthetic enzyme)
   L-glycine + NAD + Sulfur donor ⇌ 3 H2O + nicotinamide + ADP-5-ethyl-4-methylthiazole-2-carboxylate  (cytoplasm)
   Genes: ODQ71119.1
   Note: Included by getModelFromHomology

37. nicotinamide N-methyltransferase, EC 2.1.1.-
   nicotinamide + S-adenosyl-L-methionine → S-adenosyl-L-homocysteine + 1-methylnicotinamide  (cytoplasm)
   Genes: ODQ75027.1
   Note: Identified from homology to Yarrowia lipolytica

38. L-methionine:thioredoxin-disulfide S-oxidoreductase, EC 1.8.4.11
   H2O + L-methionine + TRX1 disulphide ⇌ TRX1 + L-methionine (S)-S-oxide  (cytoplasm)
   Genes: ODQ74285.1
   Note: Included by getModelFromHomology

39. L-methionine:oxidized-thioredoxin S-oxidoreductase, EC 1.8.4.14
   H2O + L-methionine + TRX1 disulphide ⇌ TRX1 + L-Methionine S-oxide  (cytoplasm)
   Genes: ODQ73874.1
   Note: Included by getModelFromHomology

40. heme O monooxygenase, EC 1.18.1.6
   heme o + NADH + oxygen → H2O + heme a + NAD  (mitochondrion)
   Genes: ODQ71130.1
   Note: Included by getModelFromHomology

41. hnRNP arginine N-methyltransferase, EC 2.1.1.-
   L-histidine + S-adenosyl-L-methionine → H+ + N(pros)-methyl-L-histidine + S-adenosyl-L-homocysteine  (cytoplasm)
   Genes: ODQ71595.1 or ODQ72681.1
   Note: Included by getModelFromHomology

42. lactaldehyde dehydrogenase
   (S)-lactaldehyde + H2O + NAD → (S)-lactate + 2 H+ + NADH  (cytoplasm)
   Genes: ODQ69632.1 or ODQ76344.1
   Note: Included by getModelFromHomology

43. NADH:ubiquinone oxidoreductase, EC 1.6.5.9
   H+ + NADH + ubiquinone-6 → NAD + ubiquinol-6  (mitochondrion)
   Genes: ODQ71704.1 or ODQ76470.1
   Note: Included by getModelFromHomology

44. nucleoside diphosphatase, EC 3.6.1.42
   H2O + UDP → H+ + phosphate + UMP  (Golgi)
   Genes: ODQ73111.1
   Note: Included by getModelFromHomology

45. nucleoside-diphosphatase (GDP), Golgi, EC 3.6.1.42
   GDP + H2O → GMP + H+ + phosphate  (Golgi)
   Genes: ODQ73111.1
   Note: Included by getModelFromHomology

46. UDP-glucose:ergosterol glucosyltransferase, EC 2.4.1.173
   ergosterol + UDP-D-glucose → ergosterol 3-beta-D-glucoside + H+ + UDP  (cytoplasm)
   Genes: ODQ72821.1
   Note: Included by getModelFromHomology

47. xanthine phosphoribosyltransferase, EC 2.4.2.-
   9H-xanthine + PRPP → diphosphate + xanthosine-5-phosphate  (cytoplasm)
   Genes: ODQ70741.1
   Note: Included by getModelFromHomology

48. yUMP synthetase, EC 5.4.99.-, 5.4.99.25, 5.4.99.44, 5.4.99.45
   ribose-5-phosphate + uracil ⇌ H2O + pseudouridine 5'-phosphate  (cytoplasm)
   Genes: ODQ70613.1 or ODQ73686.1
   Note: Included by getModelFromHomology

49. 4-amino-5-hydroxymethyl-2-methylpyrimidine synthetase
   5'-phosphoribosyl-5-aminoimidazole + 2 H+ → 4-amino-5-hydroxymethyl-2-methylpyrimidine + glycolaldehyde + phosphate  (cytoplasm)
   Genes: ODQ70024.1
   Note: Included by getModelFromHomology

50. 5'-nucleotidase (GMP)
   GMP + H2O → guanosine + phosphate  (cytoplasm)
   Genes: ODQ69049.1
   Note: Included by getModelFromHomology

51. cytidylate kinase (CMP)
   ATP + CMP → ADP + CDP  (cytoplasm)
   Genes: ODQ74429.1
   Note: Included by getModelFromHomology

52. cytidylate kinase (dCMP)
   ATP + dCMP ⇌ ADP + dCDP  (cytoplasm)
   Genes: ODQ74429.1
   Note: Included by getModelFromHomology

53. FMN adenylyltransferase
   ATP + FMN + H+ → diphosphate + FAD  (mitochondrion)
   Genes: ODQ75166.1
   Note: Included by getModelFromHomology

54. 2-enoyl-CoA hydratase (3-hydroxydecanoyl-CoA), EC 1.1.1.n12, 4.2.1.119
   H2O + trans-dec-2-enoyl-CoA → (R)-3-hydroxydecanoyl-CoA  (peroxisome)
   Genes: ODQ69616.1 or ODQ72291.1 or ODQ74051.1
   Note: Included by getModelFromHomology

55. 3-hydroxyacyl-CoA dehydrogenase (3-oxodecanoyl-CoA), EC 1.1.1.n12, 4.2.1.119
   (R)-3-hydroxydecanoyl-CoA + NAD → 3-oxodecanoyl-CoA + H+ + NADH  (peroxisome)
   Genes: ODQ69616.1 or ODQ72291.1 or ODQ74051.1
   Note: Included by getModelFromHomology

56. 2-enoyl-CoA hydratase (3-hydroxydodecanoyl-CoA), EC 1.1.1.n12, 4.2.1.119
   H2O + trans-dodec-2-enoyl-CoA → (R)-3-hydroxylauroyl-CoA  (peroxisome)
   Genes: ODQ69616.1 or ODQ72291.1 or ODQ74051.1
   Note: Included by getModelFromHomology

57. 3-hydroxyacyl-CoA dehydrogenase (3-oxododecanoyl-CoA), EC 1.1.1.n12, 4.2.1.119
   (R)-3-hydroxylauroyl-CoA + NAD → 3-oxolauroyl-CoA + H+ + NADH  (peroxisome)
   Genes: ODQ69616.1 or ODQ72291.1 or ODQ74051.1
   Note: Included by getModelFromHomology

58. 2-enoyl-CoA hydratase (3-hydroxytetradecanoyl-CoA), EC 1.1.1.n12, 4.2.1.119
   H2O + trans-tetradec-2-enoyl-CoA → (S)-3-hydroxytetradecanoyl-CoA  (peroxisome)
   Genes: ODQ69616.1 or ODQ72291.1 or ODQ74051.1
   Note: Included by getModelFromHomology

59. 3-hydroxyacyl-CoA dehydrogenase (3-oxotetradecanoyl-CoA), EC 1.1.1.n12, 4.2.1.119
   (S)-3-hydroxytetradecanoyl-CoA + NAD → 3-oxotetradecanoyl-CoA + H+ + NADH  (peroxisome)
   Genes: ODQ69616.1 or ODQ72291.1 or ODQ74051.1
   Note: Included by getModelFromHomology

60. 2-enoyl-CoA hydratase (3-hydroxyhexadecanoyl-CoA), EC 1.1.1.n12, 4.2.1.119
   H2O + hexadec-2-enoyl-CoA → (S)-3-hydroxypalmitoyl-CoA  (peroxisome)
   Genes: ODQ69616.1 or ODQ72291.1 or ODQ74051.1
   Note: Included by getModelFromHomology

61. 3-hydroxyacyl-CoA dehydrogenase (3-oxohexadecanoyl-CoA), EC 1.1.1.n12, 4.2.1.119
   (S)-3-hydroxypalmitoyl-CoA + NAD → 3-oxopalmitoyl-CoA + H+ + NADH  (peroxisome)
   Genes: ODQ69616.1 or ODQ72291.1 or ODQ74051.1
   Note: Included by getModelFromHomology

62. 2-enoyl-CoA hydratase (3-hydroxyoctadecanoyl-CoA), EC 1.1.1.n12, 4.2.1.119
   H2O + trans-octadec-2-enoyl-CoA → 3-hydroxyoctadecanoyl-CoA  (peroxisome)
   Genes: ODQ69616.1 or ODQ72291.1 or ODQ74051.1
   Note: Included by getModelFromHomology

63. 3-hydroxyacyl-CoA dehydrogenase (3-oxooctadecanoyl-CoA), EC 1.1.1.n12, 4.2.1.119
   3-hydroxyoctadecanoyl-CoA + NAD → 3-oxooctadecanoyl-CoA + H+ + NADH  (peroxisome)
   Genes: ODQ69616.1 or ODQ72291.1 or ODQ74051.1
   Note: Included by getModelFromHomology

64. 2-enoyl-CoA hydratase (3-hydroxyhexacosanoyl-CoA), EC 1.1.1.n12, 4.2.1.119
   H2O + trans-hexacos-2-enoyl-CoA → (S)-3-hydroxyhexacosanoyl-CoA  (peroxisome)
   Genes: ODQ69616.1 or ODQ72291.1 or ODQ74051.1
   Note: Included by getModelFromHomology

65. 3-hydroxyacyl-CoA dehydrogenase (3-oxohexacosanoyl-CoA), EC 1.1.1.n12, 4.2.1.119
   (S)-3-hydroxyhexacosanoyl-CoA + NAD → 3-oxohexacosanoyl-CoA + H+ + NADH  (peroxisome)
   Genes: ODQ69616.1 or ODQ72291.1 or ODQ74051.1
   Note: Included by getModelFromHomology

66. 2-enoyl-CoA hydratase (3-hydroxybutanoyl-CoA), EC 1.1.1.n12, 4.2.1.119
   H2O + but-2-enoyl-CoA → (R)-3-hydroxybutanoyl-CoA  (peroxisome)
   Genes: ODQ69616.1 or ODQ72291.1 or ODQ74051.1
   Note: Included by getModelFromHomology

67. 3-hydroxyacyl-CoA dehydrogenase (3-oxobutanoyl-CoA), EC 1.1.1.n12, 4.2.1.119
   NAD + (R)-3-hydroxybutanoyl-CoA → H+ + NADH + acetoacetyl-CoA  (peroxisome)
   Genes: ODQ69616.1 or ODQ72291.1 or ODQ74051.1
   Note: Included by getModelFromHomology

68. 2-enoyl-CoA hydratase (3-hydroxyhexanoyl-CoA), EC 1.1.1.n12, 4.2.1.119
   H2O + trans-hex-2-enoyl-CoA → (R)-3-hydroxyhexanoyl-CoA  (peroxisome)
   Genes: ODQ69616.1 or ODQ72291.1 or ODQ74051.1
   Note: Included by getModelFromHomology

69. 3-hydroxyacyl-CoA dehydrogenase (3-oxohexanoyl-CoA), EC 1.1.1.n12, 4.2.1.119
   NAD + (R)-3-hydroxyhexanoyl-CoA → H+ + NADH + 3-oxohexanoyl-CoA  (peroxisome)
   Genes: ODQ69616.1 or ODQ72291.1 or ODQ74051.1
   Note: Included by getModelFromHomology

70. 2-enoyl-CoA hydratase (3-hydroxyoctanoyl-CoA), EC 1.1.1.n12, 4.2.1.119
   H2O + trans-oct-2-enoyl-CoA → (R)-3-hydroxyoctanoyl-CoA  (peroxisome)
   Genes: ODQ69616.1 or ODQ72291.1 or ODQ74051.1
   Note: Included by getModelFromHomology

71. 3-hydroxyacyl-CoA dehydrogenase (3-oxooctanoyl-CoA), EC 1.1.1.n12, 4.2.1.119
   NAD + (R)-3-hydroxyoctanoyl-CoA → H+ + NADH + 3-oxooctanoyl-CoA  (peroxisome)
   Genes: ODQ69616.1 or ODQ72291.1 or ODQ74051.1
   Note: Included by getModelFromHomology

72. 2-enoyl-CoA hydratase (3-hydroxyicosanoyl-CoA), EC 1.1.1.n12, 4.2.1.119
   H2O + trans-icos-2-enoyl-CoA → (R)-3-hydroxyicosanoyl-CoA  (peroxisome)
   Genes: ODQ69616.1 or ODQ72291.1 or ODQ74051.1
   Note: Included by getModelFromHomology

73. 3-hydroxyacyl-CoA dehydrogenase (3-oxoicosanoyl-CoA), EC 1.1.1.n12, 4.2.1.119
   NAD + (R)-3-hydroxyicosanoyl-CoA → H+ + NADH + 3-oxoicosanoyl-CoA  (peroxisome)
   Genes: ODQ69616.1 or ODQ72291.1 or ODQ74051.1
   Note: Included by getModelFromHomology

74. 2-enoyl-CoA hydratase (3-hydroxydocosanoyl-CoA), EC 1.1.1.n12, 4.2.1.119
   H2O + trans-docos-2-enoyl-CoA → (R)-3-hydroxydocosanoyl-CoA  (peroxisome)
   Genes: ODQ69616.1 or ODQ72291.1 or ODQ74051.1
   Note: Included by getModelFromHomology

75. 3-hydroxyacyl-CoA dehydrogenase (3-oxodocosanoyl-CoA), EC 1.1.1.n12, 4.2.1.119
   NAD + (R)-3-hydroxydocosanoyl-CoA → H+ + NADH + 3-oxodocosanoyl-CoA  (peroxisome)
   Genes: ODQ69616.1 or ODQ72291.1 or ODQ74051.1
   Note: Included by getModelFromHomology

76. 2-enoyl-CoA hydratase (3-hydroxytetracosanoyl-CoA), EC 1.1.1.n12, 4.2.1.119
   H2O + trans-tetracos-2-enoyl-CoA → (R)-3-hydroxytetracosanoyl-CoA  (peroxisome)
   Genes: ODQ69616.1 or ODQ72291.1 or ODQ74051.1
   Note: Included by getModelFromHomology

77. 3-hydroxyacyl-CoA dehydrogenase (3-oxotetracosanoyl-CoA), EC 1.1.1.n12, 4.2.1.119
   NAD + (R)-3-hydroxytetracosanoyl-CoA → H+ + NADH + 3-oxotetracosanoyl-CoA  (peroxisome)
   Genes: ODQ69616.1 or ODQ72291.1 or ODQ74051.1
   Note: Included by getModelFromHomology

78. 2-enoyl-CoA hydratase (3-hydroxy-cis-hexadec-9-enoyl-CoA), EC 1.1.1.n12, 4.2.1.119
   H2O + trans-2,cis-9-hexadecadienoyl-CoA → (R)-3-hydroxy-cis-hexadec-9-enoyl-CoA  (peroxisome)
   Genes: ODQ69616.1 or ODQ72291.1 or ODQ74051.1
   Note: Included by getModelFromHomology

79. 3-hydroxyacyl-CoA dehydrogenase (3-oxo-cis-hexadec-9-enoyl-CoA), EC 1.1.1.n12, 4.2.1.119
   NAD + (R)-3-hydroxy-cis-hexadec-9-enoyl-CoA → H+ + NADH + 3-oxo-cis-hexadec-9-enoyl-CoA  (peroxisome)
   Genes: ODQ69616.1 or ODQ72291.1 or ODQ74051.1
   Note: Included by getModelFromHomology

80. 2-enoyl-CoA hydratase (3-hydroxy-cis-tetradec-7-enoyl-CoA), EC 1.1.1.n12, 4.2.1.119
   H2O + trans-2,cis-7-tetradecadienoyl-CoA → (R)-3-hydroxy-cis-tetradec-7-enoyl-CoA  (peroxisome)
   Genes: ODQ69616.1 or ODQ72291.1 or ODQ74051.1
   Note: Included by getModelFromHomology

81. 3-hydroxyacyl-CoA dehydrogenase (3-oxo-cis-tetradec-7-enoyl-CoA), EC 1.1.1.n12, 4.2.1.119
   NAD + (R)-3-hydroxy-cis-tetradec-7-enoyl-CoA → H+ + NADH + 3-oxo-cis-tetradec-7-enoyl-CoA  (peroxisome)
   Genes: ODQ69616.1 or ODQ72291.1 or ODQ74051.1
   Note: Included by getModelFromHomology

82. 2-enoyl-CoA hydratase (3-hydroxy-cis-dodec-5-enoyl-CoA), EC 1.1.1.n12, 4.2.1.119
   H2O + trans-2,cis-5-dodecadienoyl-CoA → (R)-3-hydroxy-cis-dodec-5-enoyl-CoA  (peroxisome)
   Genes: ODQ69616.1 or ODQ72291.1 or ODQ74051.1
   Note: Included by getModelFromHomology

83. 3-hydroxyacyl-CoA dehydrogenase (3-oxo-cis-dodec-5-enoyl-CoA), EC 1.1.1.n12, 4.2.1.119
   NAD + (R)-3-hydroxy-cis-dodec-5-enoyl-CoA → H+ + NADH + 3-oxo-cis-dodec-5-enoyl-CoA  (peroxisome)
   Genes: ODQ69616.1 or ODQ72291.1 or ODQ74051.1
   Note: Included by getModelFromHomology

84. 2-enoyl-CoA hydratase (3-hydroxy-cis-octadec-9-enoyl-CoA), EC 1.1.1.n12, 4.2.1.119
   H2O + trans-2,cis-9-octadecadienoyl-CoA → (R)-3-hydroxy-cis-octadec-9-enoyl-CoA  (peroxisome)
   Genes: ODQ69616.1 or ODQ72291.1 or ODQ74051.1
   Note: Included by getModelFromHomology

85. 3-hydroxyacyl-CoA dehydrogenase (3-oxo-cis-octadec-9-enoyl-CoA), EC 1.1.1.n12, 4.2.1.119
   NAD + (R)-3-hydroxy-cis-octadec-9-enoyl-CoA → H+ + NADH + 3-oxo-cis-octadec-9-enoyl-CoA  (peroxisome)
   Genes: ODQ69616.1 or ODQ72291.1 or ODQ74051.1
   Note: Included by getModelFromHomology

86. 2-enoyl-CoA hydratase (3-hydroxy-cis-hexadec-7-enoyl-CoA), EC 1.1.1.n12, 4.2.1.119
   H2O + trans-2,cis-7-hexadecadienoyl-CoA → (R)-3-hydroxy-cis-hexadec-7-enoyl-CoA  (peroxisome)
   Genes: ODQ69616.1 or ODQ72291.1 or ODQ74051.1
   Note: Included by getModelFromHomology

87. 3-hydroxyacyl-CoA dehydrogenase (3-oxo-cis-hexadec-7-enoyl-CoA), EC 1.1.1.n12, 4.2.1.119
   NAD + (R)-3-hydroxy-cis-hexadec-7-enoyl-CoA → H+ + NADH + 3-oxo-cis-hexadec-7-enoyl-CoA  (peroxisome)
   Genes: ODQ69616.1 or ODQ72291.1 or ODQ74051.1
   Note: Included by getModelFromHomology

88. 2-enoyl-CoA hydratase (3-hydroxy-cis-tetradec-5-enoyl-CoA), EC 1.1.1.n12, 4.2.1.119
   H2O + trans-2,cis-5-tetradecadienoyl-CoA → (R)-3-hydroxy-cis-tetradec-5-enoyl-CoA  (peroxisome)
   Genes: ODQ69616.1 or ODQ72291.1 or ODQ74051.1
   Note: Included by getModelFromHomology

89. 3-hydroxyacyl-CoA dehydrogenase (3-oxo-cis-tetradec-5-enoyl-CoA), EC 1.1.1.n12, 4.2.1.119
   NAD + (R)-3-hydroxy-cis-tetradec-5-enoyl-CoA → H+ + NADH + 3-oxo-cis-tetradec-5-enoyl-CoA  (peroxisome)
   Genes: ODQ69616.1 or ODQ72291.1 or ODQ74051.1
   Note: Included by getModelFromHomology

90. episteryl ester hydrolase (16:1), lipid particle, EC 3.1.1.13
   H2O + episteryl palmitoleate → H+ + palmitoleate + episterol  (lipid particle)
   Genes: ODQ74851.1
   Note: Included by getModelFromHomology

91. episteryl ester hydrolase (18:1), lipid particle, EC 3.1.1.13
   H2O + episteryl oleate → H+ + oleate + episterol  (lipid particle)
   Genes: ODQ74851.1
   Note: Included by getModelFromHomology

92. fatty-acid--CoA ligase (oleate), lipid particle
   CoA + ATP + oleate ⇌ diphosphate + AMP + oleoyl-CoA  (lipid particle)
   Genes: RHTO_00058 or RHTO_04350

93. 1-acyl-sn-glycerol-3-phosphate acyltransferase (1-16:0, 2-18:1), lipid particle
   oleoyl-CoA + 1-acyl-sn-glycerol 3-phosphate (16:0) → CoA + phosphatidate (1-16:0, 2-18:1)  (lipid particle)
   Genes: RHTO_05332 or RHTO_06718

94. 1-acyl-sn-glycerol-3-phosphate acyltransferase (1-18:0, 2-18:1), lipid particle
   oleoyl-CoA + 1-acyl-sn-glycerol 3-phosphate (18:0) → CoA + phosphatidate (1-18:0, 2-18:1)  (lipid particle)
   Genes: RHTO_05332 or RHTO_06718

95. diacylglycerol acyltransferase (1-16:0, 2-18:1, 3-18:1), lipid particle
   oleoyl-CoA + diglyceride (1-16:0, 2-18:1) → CoA + triglyceride (1-16:0, 2-18:1, 3-18:1)  (lipid particle)
   Genes: RHTO_01962

96. TAG lipase (1-16:0, 2-18:1, 3-18:1), lipid particle
   triglyceride (1-16:0, 2-18:1, 3-18:1) + H2O → H+ + oleate + diglyceride (1-16:0, 2-18:1)  (lipid particle)
   Genes: RHTO_00361

97. DAG lipase (1-16:0, 2-18:1), lipid particle
   diglyceride (1-16:0, 2-18:1) + H2O → H+ + oleate + 1-monoglyceride (16:0)  (lipid particle)
   Genes: RHTO_00361

98. MAG lipase (1-16:0:0), lipid particle
   H2O + 1-monoglyceride (16:0) → H+ + palmitate + glycerol  (lipid particle)
   Genes: RHTO_03511

99. fatty-acid--CoA ligase (palmitate), lipid particle
   CoA + ATP + palmitate ⇌ diphosphate + AMP + palmitoyl-CoA  (lipid particle)
   Genes: RHTO_00058 or RHTO_04350

100. diacylglycerol acyltransferase (1-16:0, 2-18:1, 3-16:0), lipid particle
   palmitoyl-CoA + diglyceride (1-16:0, 2-18:1) → CoA + triglyceride (1-16:0, 2-18:1, 3-16:0)  (lipid particle)
   Genes: RHTO_01962

101. TAG lipase (1-16:0, 2-18:1, 3-16:0), lipid particle
   triglyceride (1-16:0, 2-18:1, 3-16:0) + H2O → H+ + palmitate + diglyceride (1-16:0, 2-18:1)  (lipid particle)
   Genes: RHTO_00361

102. diacylglycerol acyltransferase (1-16:0, 2-18:1, 3-18:0), lipid particle
   stearoyl-CoA + diglyceride (1-16:0, 2-18:1) → CoA + triglyceride (1-16:0, 2-18:1, 3-18:0)  (lipid particle)
   Genes: RHTO_01962

103. TAG lipase (1-16:0, 2-18:1, 3-18:0), lipid particle
   triglyceride (1-16:0, 2-18:1, 3-18:0) + H2O → H+ + stearate + diglyceride (1-16:0, 2-18:1)  (lipid particle)
   Genes: RHTO_00361

104. fatty-acid--CoA ligase (stearate), lipid particle
   CoA + ATP + stearate ⇌ diphosphate + AMP + stearoyl-CoA  (lipid particle)
   Genes: RHTO_00058 or RHTO_04350

105. diacylglycerol acyltransferase (1-16:0, 2-18:2, 3-18:0), lipid particle
   diglyceride (1-16:0, 2-18:2) + stearoyl-CoA → triglyceride (1-16:0, 2-18:2, 3-18:0) + CoA  (lipid particle)
   Genes: RHTO_01962

106. TAG lipase (1-16:0, 2-18:2, 3-18:0), lipid particle
   triglyceride (1-16:0, 2-18:2, 3-18:0) + H2O → diglyceride (1-16:0, 2-18:2) + H+ + stearate  (lipid particle)
   Genes: RHTO_00361

107. DAG lipase (1-16:0, 2-18:2), lipid particle
   diglyceride (1-16:0, 2-18:2) + H2O → linoleate + H+ + 1-monoglyceride (16:0)  (lipid particle)
   Genes: RHTO_00361

108. fatty-acid--CoA ligase (linoleate), lipid particle
   linoleate + CoA + ATP ⇌ linoleoyl-CoA + diphosphate + AMP  (lipid particle)
   Genes: RHTO_00058 or RHTO_04350

109. 1-acyl-sn-glycerol-3-phosphate acyltransferase (1-16:0, 2-18:2), lipid particle
   linoleoyl-CoA + 1-acyl-sn-glycerol 3-phosphate (16:0) → phosphatidate (1-16:0, 2-18:2) + CoA  (lipid particle)
   Genes: RHTO_05332 or RHTO_06718

110. 1-acyl-sn-glycerol-3-phosphate acyltransferase (1-18:0, 2-18:2), lipid particle
   linoleoyl-CoA + 1-acyl-sn-glycerol 3-phosphate (18:0) → phosphatidate (1-18:0, 2-18:2) + CoA  (lipid particle)
   Genes: RHTO_05332 or RHTO_06718

111. lysoPE (1-16:0) linoleoyl-CoA acyltransferase, lipid particle
   linoleoyl-CoA + 1-acylglycerophosphoethanolamine (16:0) → phosphatidylethanolamine (1-16:0, 2-18:2) + CoA  (lipid particle)
   Genes: RHTO_07037

112. PE phospholipase A2 (1-16:0, 2-18:2), lipid particle
   phosphatidylethanolamine (1-16:0, 2-18:2) + H2O → linoleate + H+ + 1-acylglycerophosphoethanolamine (16:0)  (lipid particle)
   Genes: RHTO_07034

113. lysoPE (1-16:0) oleoyl-CoA acyltransferase, lipid particle
   oleoyl-CoA + 1-acylglycerophosphoethanolamine (16:0) → CoA + phosphatidylethanolamine (1-16:0, 2-18:1)  (lipid particle)
   Genes: RHTO_07037

114. PE phospholipase A2 (1-16:0, 2-18:1), lipid particle
   H2O + phosphatidylethanolamine (1-16:0, 2-18:1) → H+ + oleate + 1-acylglycerophosphoethanolamine (16:0)  (lipid particle)
   Genes: RHTO_07034

115. lysoPE (1-16:0) linolenoyl-CoA acyltransferase, lipid particle
   linolenoyl-CoA + 1-acylglycerophosphoethanolamine (16:0) → phosphatidylethanolamine (1-16:0, 2-18:3) + CoA  (lipid particle)
   Genes: RHTO_07037

116. PE phospholipase A2 (1-16:0, 2-18:3), lipid particle
   phosphatidylethanolamine (1-16:0, 2-18:3) + H2O → linolenate + H+ + 1-acylglycerophosphoethanolamine (16:0)  (lipid particle)
   Genes: RHTO_07034

117. fatty-acid--CoA ligase (linolenate), lipid particle
   linolenate + CoA + ATP ⇌ linolenoyl-CoA + diphosphate + AMP  (lipid particle)
   Genes: RHTO_00058 or RHTO_04350

118. 1-acyl-sn-glycerol-3-phosphate acyltransferase (1-16:0, 2-18:3), lipid particle
   linolenoyl-CoA + 1-acyl-sn-glycerol 3-phosphate (16:0) → phosphatidate (1-16:0, 2-18:3) + CoA  (lipid particle)
   Genes: RHTO_05332 or RHTO_06718

119. 1-acyl-sn-glycerol-3-phosphate acyltransferase (1-18:0, 2-18:3), lipid particle
   linolenoyl-CoA + 1-acyl-sn-glycerol 3-phosphate (18:0) → phosphatidate (1-18:0, 2-18:3) + CoA  (lipid particle)
   Genes: RHTO_05332 or RHTO_06718

120. lysoPE (1-18:0) linolenoyl-CoA acyltransferase, lipid particle
   linolenoyl-CoA + 1-acylglycerophosphoethanolamine (18:0) → phosphatidylethanolamine (1-18:0, 2-18:3) + CoA  (lipid particle)
   Genes: RHTO_07037

121. PE phospholipase A2 (1-18:0, 2-18:3), lipid particle
   phosphatidylethanolamine (1-18:0, 2-18:3) + H2O → linolenate + H+ + 1-acylglycerophosphoethanolamine (18:0)  (lipid particle)
   Genes: RHTO_07034

122. lysoPE (1-18:0) oleoyl-CoA acyltransferase, lipid particle
   oleoyl-CoA + 1-acylglycerophosphoethanolamine (18:0) → CoA + phosphatidylethanolamine (1-18:0, 2-18:1)  (lipid particle)
   Genes: RHTO_07037

123. PE phospholipase A2 (1-18:0, 2-18:1), lipid particle
   H2O + phosphatidylethanolamine (1-18:0, 2-18:1) → H+ + oleate + 1-acylglycerophosphoethanolamine (18:0)  (lipid particle)
   Genes: RHTO_07034

124. lysoPE (1-18:0) linoleoyl-CoA acyltransferase, lipid particle
   linoleoyl-CoA + 1-acylglycerophosphoethanolamine (18:0) → phosphatidylethanolamine (1-18:0, 2-18:2) + CoA  (lipid particle)
   Genes: RHTO_07037

125. PE phospholipase A2 (1-18:0, 2-18:2), lipid particle
   phosphatidylethanolamine (1-18:0, 2-18:2) + H2O → linoleate + H+ + 1-acylglycerophosphoethanolamine (18:0)  (lipid particle)
   Genes: RHTO_07034

126. lysoPE (1-18:0) palmitoleoyl-CoA acyltransferase, lipid particle
   1-acylglycerophosphoethanolamine (18:0) + palmitoleoyl-CoA → CoA + phosphatidylethanolamine (1-18:0, 2-16:1)  (lipid particle)
   Genes: RHTO_07037

127. PE phospholipase A2 (1-18:0, 2-16:1), lipid particle
   H2O + phosphatidylethanolamine (1-18:0, 2-16:1) → H+ + palmitoleate + 1-acylglycerophosphoethanolamine (18:0)  (lipid particle)
   Genes: RHTO_07034

128. lysoPE (1-16:0) palmitoleoyl-CoA acyltransferase, lipid particle
   1-acylglycerophosphoethanolamine (16:0) + palmitoleoyl-CoA → CoA + phosphatidylethanolamine (1-16:0, 2-16:1)  (lipid particle)
   Genes: RHTO_07037

129. PE phospholipase A2 (1-16:0, 2-16:1), lipid particle
   H2O + phosphatidylethanolamine (1-16:0, 2-16:1) → H+ + palmitoleate + 1-acylglycerophosphoethanolamine (16:0)  (lipid particle)
   Genes: RHTO_07034

130. diacylglycerol acyltransferase (1-16:0, 2-18:2, 3-16:0), lipid particle
   diglyceride (1-16:0, 2-18:2) + palmitoyl-CoA → triglyceride (1-16:0, 2-18:2, 3-16:0) + CoA  (lipid particle)
   Genes: RHTO_01962

131. TAG lipase (1-16:0, 2-18:2, 3-16:0), lipid particle
   triglyceride (1-16:0, 2-18:2, 3-16:0) + H2O → diglyceride (1-16:0, 2-18:2) + H+ + palmitate  (lipid particle)
   Genes: RHTO_00361

132. diacylglycerol acyltransferase (1-16:0, 2-18:2, 3-18:1), lipid particle
   diglyceride (1-16:0, 2-18:2) + oleoyl-CoA → triglyceride (1-16:0, 2-18:2, 3-18:1) + CoA  (lipid particle)
   Genes: RHTO_01962

133. TAG lipase (1-16:0, 2-18:2, 3-18:1), lipid particle
   triglyceride (1-16:0, 2-18:2, 3-18:1) + H2O → diglyceride (1-16:0, 2-18:2) + H+ + oleate  (lipid particle)
   Genes: RHTO_00361

134. diacylglycerol acyltransferase (1-16:0, 2-18:2, 3-16:1), lipid particle
   diglyceride (1-16:0, 2-18:2) + palmitoleoyl-CoA → CoA + triglyceride (1-16:0, 2-18:2, 3-16:1)  (lipid particle)
   Genes: RHTO_01962

135. TAG lipase (1-16:0, 2-18:2, 3-16:1), lipid particle
   H2O + triglyceride (1-16:0, 2-18:2, 3-16:1) → diglyceride (1-16:0, 2-18:2) + H+ + palmitoleate  (lipid particle)
   Genes: RHTO_00361

136. diacylglycerol acyltransferase (1-16:0, 2-18:3, 3-18:0), lipid particle
   diglyceride (1-16:0, 2-18:3) + stearoyl-CoA → triglyceride (1-16:0, 2-18:3, 3-18:0) + CoA  (lipid particle)
   Genes: RHTO_01962

137. TAG lipase (1-16:0, 2-18:3, 3-18:0), lipid particle
   triglyceride (1-16:0, 2-18:3, 3-18:0) + H2O → diglyceride (1-16:0, 2-18:3) + H+ + stearate  (lipid particle)
   Genes: RHTO_00361

138. DAG lipase (1-16:0, 2-18:3), lipid particle
   diglyceride (1-16:0, 2-18:3) + H2O → linolenate + H+ + 1-monoglyceride (16:0)  (lipid particle)
   Genes: RHTO_00361

139. diacylglycerol acyltransferase (1-16:0, 2-18:3, 3-16:0), lipid particle
   diglyceride (1-16:0, 2-18:3) + palmitoyl-CoA → triglyceride (1-16:0, 2-18:3, 3-16:0) + CoA  (lipid particle)
   Genes: RHTO_01962

140. TAG lipase (1-16:0, 2-18:3, 3-16:0), lipid particle
   triglyceride (1-16:0, 2-18:3, 3-16:0) + H2O → diglyceride (1-16:0, 2-18:3) + H+ + palmitate  (lipid particle)
   Genes: RHTO_00361

141. diacylglycerol acyltransferase (1-16:0, 2-18:3, 3-18:1), lipid particle
   diglyceride (1-16:0, 2-18:3) + oleoyl-CoA → triglyceride (1-16:0, 2-18:3, 3-18:1) + CoA  (lipid particle)
   Genes: RHTO_01962

142. TAG lipase (1-16:0, 2-18:3, 3-18:1), lipid particle
   triglyceride (1-16:0, 2-18:3, 3-18:1) + H2O → diglyceride (1-16:0, 2-18:3) + H+ + oleate  (lipid particle)
   Genes: RHTO_00361

143. diacylglycerol acyltransferase (1-16:0, 2-18:3, 3-16:1), lipid particle
   diglyceride (1-16:0, 2-18:3) + palmitoleoyl-CoA → CoA + triglyceride (1-16:0, 2-18:3, 3-16:1)  (lipid particle)
   Genes: RHTO_01962

144. TAG lipase (1-16:0, 2-18:3, 3-16:1), lipid particle
   H2O + triglyceride (1-16:0, 2-18:3, 3-16:1) → diglyceride (1-16:0, 2-18:3) + H+ + palmitoleate  (lipid particle)
   Genes: RHTO_00361